Taurine and hypotaurine metabolism - Campylobacter jejuni subsp. jejuni 00-1597
KEGG pathway cjl00430
Organism: Campylobacter jejuni subsp. jejuni 00-1597 (Prokaryotes > Bacteria > Campylobacterota > Campylobacter)
The steps and any description are KEGG's general ones. This genome's genes are matched to them by orthology.
Class: Metabolism > Metabolism of other amino acids

## Phosphate acetyltransferase-acetate kinase pathway, acetyl-CoA => acetate (module M00579, complete in this genome)
1) Acetyl-CoA <=> Acetyl phosphate. Acetyl-CoA + Orthophosphate <=> CoA + Acetyl phosphate (R00230, EC 2.3.1.8). Catalysed by phosphate acetyltransferase: PJ17_03330.
2) Acetyl phosphate <=> Acetate. ATP + Acetate <=> ADP + Acetyl phosphate (R00315, EC 2.7.2.1). Catalysed by acetate kinase: PJ17_03335.

## Modules complete in this genome
  Phosphate acetyltransferase-acetate kinase pathway, acetyl-CoA => acetate (M00579)
